Organism: Saccharomyces cerevisiae
Category: Metabolite Pathway / Metabolic

Summary:
The biosynthesis of cardiolipin (CL) begins in the endoplasmic reticulum. Glycerone phosphate interacts with an NADPH resulting in the release of NADP and glycerol 3-phosphate. Glycerol 3-phosphate reacts with glycerol-3-phosphate O-acyltransferase resulting in the release of 1-acyl-sn-glycerol 3-phosphate (lysophosphatidic acid or LysoPA). The resulting compound reacts with an acyl-CoA via lysophosphatidate acyltransferase, resulting in the release of a phosphatidic acid (PA or 1,2-diacyl-sn-glycerol 3-phosphate). Phosphatidic acid is transported to the mitochondrial outer membrane. Once in, it gets transported into the mitochondrial inner membrane. The phosphatidic acid reacts with cytidine triphosphate through a phosphatidate cytidyltransferase resulting in the release of a CDP-diacylglycerol (CDP-DG). The resulting compound reacts with a glycerol 3-phosphate through a CDP-diacylglycerol-glycerol-3-phosphate 3-phosphatidyltransferase resulting in the release of cytidine monophosphate and phosphatidylglycerophosphate (PGP). PGP reacts with phosphatidylglycerophosphatase GEP4 resulting in the release of phosphatidylglycerol (PG). PG reacts with a CDP-DG through a cardiolipin synthase resulting in the release of CL and cytidine monophosphate. Cardiolipin remodelling begins with the removal of an acyl chain to form 1-monolysocardiolipin (1-MLCL) via the lipase Cld1p. This is followed by the enzyme Taz1p transferring an acyl chain from a phospholipid (e.g. phosphatidylcholine) to reform cardiolipin.

Proteins:
Glycerol-3-phosphate O-acyltransferase 2 (GPT2, P36148); Glycerol-3-phosphate O-acyltransferase 1 (SCT1, P32784); acyl-CoA:lyso-phospholipid acyltransferase (ALE1, Q08548); Probable 1-acyl-sn-glycerol-3-phosphate acyltransferase (SLC1, P33333); Lipase 4 (TGL4, P36165); Lysophosphatidic acid:oleoyl-CoA acyltransferase 1 (LOA1, Q06508); Lipase 5 (TGL5, Q12043); CDP-diacylglycerol--glycerol-3-phosphate 3-phosphatidyltransferase (PGS1, P25578); Phosphatidate cytidylyltransferase, mitochondrial (TAM41, P53230); Phosphatidylglycerophosphatase GEP4, mitochondrial (GEP4, P38812); Protein UPS1, mitochondrial (UPS1, Q05776); Mitochondrial distribution and morphology protein 34 (MDM34, P53083); Phosphatidate cytidylyltransferase (CDS1, P38221); Mitochondrial distribution and morphology protein 35 (MDM35, O60200); Maintenance of mitochondrial morphology protein 1 (MMM1, P41800); Mitochondrial distribution and morphology protein 10 (MDM10, P18409); Mitochondrial distribution and morphology protein 12 (MDM12, Q92328); Cardiolipin synthase (CMP-forming) (CRD1, Q07560); lipase Cldp1 (CENPK1137D_3078, N1P9W4); transacylase Taz1p (CENPK1137D_1833, N1NWI7)

Metabolites:
(2E)-Hexadecenoyl-CoA; 1-MLCL(0:0/16:0/16:0/16:0); 1-palmitoylglycerol 3-phosphate; 2-MLCL(12:0/14:1(9Z)/20:1(11Z)/0:0); CDP-DG(12:0/14:1(9Z)); CDP-DG(20:1(11Z)/24:1(11Z)); CL(12:0/14:1(9Z)/20:1(11Z)/24:1(11Z)); Coenzyme A; Cytidine monophosphate; Cytidine triphosphate; Glycerol 3-phosphate; Glycerone phosphate; Hydrogen Ion; NADP; NADPH; PA(12:0/14:1(9Z)); PG(16:0/16:0); PGP(16:0/16:0); Palmityl-CoA; Phosphate; Pyrophosphate; Water

Steps:
1. Hydrogen Ion + Glycerone phosphate + NADPH => NADP + Glycerol 3-phosphate
2. (2E)-Hexadecenoyl-CoA + Glycerol 3-phosphate => Coenzyme A + 1-palmitoylglycerol 3-phosphate; catalysed by Glycerol-3-phosphate O-acyltransferase (GPT2, SCT1)
3. Palmityl-CoA + 1-palmitoylglycerol 3-phosphate => Coenzyme A + PA(12:0/14:1(9Z)); catalysed by oleoyl-CoA: lysophosphatidate acyltransferase (LOA1, ALE1, TGL4, SLC1, TGL5)
4. Transport: PA(12:0/14:1(9Z)) [Mitochondrial Outer Membrane] => PA(12:0/14:1(9Z)) [Inner Membrane]; transporter: Ups1/Mdm35p heterodimer (UPS1, MDM35)
5. Transport: PA(12:0/14:1(9Z)) [Endoplasmic Reticulum] => PA(12:0/14:1(9Z)) [Mitochondrial Outer Membrane]; transporter: ERMES COMPLEX (MMM1, MDM12, MDM10, MDM34)
6. PA(12:0/14:1(9Z)) + Cytidine triphosphate + Hydrogen Ion => CDP-DG(12:0/14:1(9Z)) + Pyrophosphate; catalysed by Phosphatidate cytidylyltransferase (CDS1, TAM41); EC 2.7.7.41
7. CDP-DG(12:0/14:1(9Z)) + Glycerol 3-phosphate => Cytidine monophosphate + PGP(16:0/16:0) + Hydrogen Ion; catalysed by CDP-diacylglycerol--glycerol-3-phosphate 3-phosphatidyltransferase (PGS1); EC 2.7.8.5
8. Water + PGP(16:0/16:0) => PG(16:0/16:0) + Phosphate; catalysed by Phosphatidylglycerophosphatase GEP4, mitochondrial (GEP4); EC 3.1.3.27
9. PG(16:0/16:0) + CDP-DG(20:1(11Z)/24:1(11Z)) => Cytidine monophosphate + CL(12:0/14:1(9Z)/20:1(11Z)/24:1(11Z)) + Hydrogen Ion; catalysed by Cardiolipin synthase (CMP-forming) (CRD1); EC 2.7.8.41
10. CL(12:0/14:1(9Z)/20:1(11Z)/24:1(11Z)) => CL(12:0/14:1(9Z)/20:1(11Z)/24:1(11Z)) (the change is not specified)
11. CL(12:0/14:1(9Z)/20:1(11Z)/24:1(11Z)) => 1-MLCL(0:0/16:0/16:0/16:0); catalysed by lipase Cldp1 (CENPK1137D_3078)
12. 1-MLCL(0:0/16:0/16:0/16:0) => 2-MLCL(12:0/14:1(9Z)/20:1(11Z)/0:0)
13. 2-MLCL(12:0/14:1(9Z)/20:1(11Z)/0:0) => 2-MLCL(12:0/14:1(9Z)/20:1(11Z)/0:0) (the change is not specified)
14. 2-MLCL(12:0/14:1(9Z)/20:1(11Z)/0:0) => CL(12:0/14:1(9Z)/20:1(11Z)/24:1(11Z)); catalysed by transacylase Taz1p (CENPK1137D_1833)

References:
PMID 8196651, PMID 7961476, PMID 15210723, PMID 7476212, PMID 8789261, PMID 9169874, PMID 11544256, PMID 8196765, PMID 24374639, PMID 7608137, PMID 1332308, PMID 8972579, PMID 8203164

Pathway: Cardiolipin Biosynthesis CL(12:0/14:1(9Z)/20:1(11Z)/24:1(11Z)) (SMP0005968, PW006766)